One subsystem of EMBL GEMs Burkholderia cepacia ATCC 25416 UCB 717, a genome-scale metabolic model of Burkholderia cepacia ATCC 25416 UCB 717: 41 reactions and 46 genes.
The model file names no subsystems; reactions are grouped by the subsystem or pathway that their identifiers have in BiGG, VMH, KEGG or MetaCyc, so a group may be only a fragment of its pathway.

1. Arsenate reductase, EC 1.20.4.1
   Arsenate + 2 Reduced glutathione => Arsenite + Oxidized glutathione + H2O  (cytosol)
   Genes: WP_034195996.1

2. Calcium / sodium antiporter (1:1)
   Calcium [cytosol] + Sodium [periplasm] <=> Sodium [cytosol] + Calcium [periplasm]
   Genes: WP_027789836.1

3. Chloride transport out via proton antiport (2:1) (periplasm)
   H+ [cytosol] + 2 Chloride [periplasm] => 2 Chloride [cytosol] + H+ [periplasm]
   Genes: WP_027788112.1 or WP_049098293.1

4. Cobalt (Co+2) transport out via proton antiport (periplasm)
   Co2+ [cytosol] + H+ [periplasm] => H+ [cytosol] + Co2+ [periplasm]
   Genes: WP_027789833.1

5. Cuprous Oxidase (Cu+1), EC 1.16.3
   4 Cu+ + 4 H+ + O2 => 4 Cu2+ + 2 H2O  (periplasm)
   Genes: WP_027786661.1 or WP_027789826.1

6. Copper (Cu+2) ABC transporter (periplasm), EC 3.6.3.4
   ATP [cytosol] + Cu2+ [cytosol] + H2O [cytosol] => ADP [cytosol] + H+ [cytosol] + Phosphate [cytosol] + Cu2+ [periplasm]
   Genes: WP_081040830.1

7. Cyanide sulfurtransferase (periplasmic), EC 2.8.1.1
   Hydrogen cyanide + Thiosulfate => H+ + Sulfite + Thiocyanate  (periplasm)
   Genes: WP_027791459.1

8. FMNH2-dependent monooxygenase, EC 1.14.14.5
   Reduced FMN + Isethionic acid + O2 => FMN + Glycolaldehyde + H+ + H2O + Sulfite  (cytosol)
   Genes: WP_027787631.1

9. FMNH2-dependent monooxygenase (methanesulfonate), EC 1.14.14.5
   Reduced FMN + Methanesulfonate + O2 => Formaldehyde + FMN + H+ + H2O + Sulfite  (cytosol)
   Genes: WP_027787631.1

10. FMNH2-dependent monooxygenase (ethanesulfonate)
   Ethanesulfonate + Reduced FMN + O2 => Acetaldehyde + FMN + H+ + H2O + Sulfite  (cytosol)
   Genes: WP_027787631.1

11. FMNH2-dependent monooxygenase (butanesulfonate), EC 1.14.14.5
   Butanesulfonate + Reduced FMN + O2 => Butanal + FMN + H+ + H2O + Sulfite  (cytosol)
   Genes: WP_027787631.1

12. FMNH2-dependent monooxygenase (sulfoacetate)
   Reduced FMN + O2 + Sulfoacetate => FMN + Glyoxylate + H+ + H2O + Sulfite  (cytosol)
   Genes: WP_027787631.1

13. Iron (II) transport via ABC system (periplasm)
   ATP [cytosol] + H2O [cytosol] + Fe2+ [periplasm] => ADP [cytosol] + Fe2+ [cytosol] + H+ [cytosol] + Phosphate [cytosol]
   Genes: WP_027792331.1

14. Iron (II) transport in via proton symport (periplasm)
   Fe2+ [periplasm] + H+ [periplasm] => Fe2+ [cytosol] + H+ [cytosol]
   Genes: WP_027791886.1

15. Iron transport from ferric-dicitrate via ABC system (periplasm)
   ATP [cytosol] + H2O [cytosol] + Fe(III)dicitrate [periplasm] => ADP [cytosol] + 2 Citrate [cytosol] + Fe3+ [cytosol] + H+ [cytosol] + Phosphate [cytosol]
   Genes: WP_027791913.1 and WP_027791914.1 and WP_034196173.1

16. Enterochelin transport (secretion periplasm)
   Enterochelin [periplasm] + H+ [periplasm] => H+ [cytosol] + Enterochelin [extracellular space]
   Genes: WP_027787874.1 or WP_027789394.1 or WP_034196146.1

17. Ferroxidase, EC 1.16.3.1
   4 Fe2+ + 4 H+ + O2 => 4 Fe3+ + 2 H2O  (periplasm)
   Genes: WP_027786661.1 or WP_027789826.1

18. Iron (III) transport via ABC system (periplasm to cytoplasm), EC 3.6.3.30
   ATP [cytosol] + H2O [cytosol] + Fe3+ [periplasm] => ADP [cytosol] + Fe3+ [cytosol] + H+ [cytosol] + Phosphate [cytosol]
   Genes: WP_021163380.1 and WP_027787935.1 and WP_027787950.1

19. Magnesium (Mg+2) ABC transporter (ubtake, periplasm), EC 3.6.3.2
   ATP [cytosol] + H2O [cytosol] + Magnesium [periplasm] => ADP [cytosol] + H+ [cytosol] + Magnesium [cytosol] + Phosphate [cytosol]
   Genes: BURCE16_RS19330 [WP_021162348_1] or WP_080982110.1

20. Manganese (Mn+2) transport out via proton antiport (periplasm)
   Mn2+ [cytosol] + H+ [periplasm] => H+ [cytosol] + Mn2+ [periplasm]
   Genes: WP_027789833.1

21. Molybdate transport via ABC system (periplasm), EC 3.6.3.29
   ATP [cytosol] + H2O [cytosol] + Molybdate [periplasm] => ADP [cytosol] + H+ [cytosol] + Molybdate [cytosol] + Phosphate [cytosol]
   Genes: (WP_027790565.1 and modB [WP_027791061_1]) or (WP_011351893.1 and BURCE16_RS08110 [WP_027787478_1] and WP_027787479.1 and WP_027787480.1)

22. Sodium transport out via proton antiport (cytoplasm to periplasm)
   Sodium [cytosol] + H+ [periplasm] => H+ [cytosol] + Sodium [periplasm]
   Genes: WP_027788127.1 or BURCE16_RS29335 [WP_027790153_1] or WP_027791821.1

23. Ammonia reversible transport (periplasm)
   Ammonium [periplasm] <=> Ammonium [cytosol]
   Genes: WP_027789050.1 (can also be spontaneous)

24. NO transport (diffusion)
   Nitric oxide [periplasm] <=> Nitric oxide [cytosol]
   Genes: none (spontaneous)

25. O2 transport via diffusion (periplasm)
   O2 [periplasm] <=> O2 [cytosol]
   Genes: none (spontaneous)

26. Phosphate reversible transport via symport (periplasm)
   H+ [periplasm] + Phosphate [periplasm] <=> H+ [cytosol] + Phosphate [cytosol]
   Genes: WP_027787193.1 or WP_027790522.1

27. Phosphate transport via ABC system (uptake, periplasm), EC 3.6.3.27
   ATP [cytosol] + H2O [cytosol] + Phosphate [periplasm] => ADP [cytosol] + H+ [cytosol] + 2 Phosphate [cytosol]
   Genes: WP_027787871.1 and WP_027787872.1 and pstC [WP_027787873_1] and WP_027787874.1

28. Salmochelin S4 Fe III transport via ABC system periplasm
   ATP [cytosol] + H2O [cytosol] + Salmochelin-S4-Fe-III [periplasm] => ADP [cytosol] + H+ [cytosol] + Phosphate [cytosol] + Salmochelin-S4-Fe-III [cytosol]

29. Salmochelin S4 Fe III reduction Fe III unloading
   Reduced FMN + 2 Salmochelin-S4-Fe-III => 2 Fe2+ + FMN + 2 H+ + 2 Salmochelin-S4  (cytosol)

30. Salmochelin S4 transport secretion periplasm
   H+ [periplasm] + Salmochelin-S4 [periplasm] => H+ [cytosol] + Salmochelin-S4 [extracellular space]

31. Sulfate transport via ABC system (periplasm), EC 3.6.3.25
   ATP [cytosol] + H2O [cytosol] + Sulfate [periplasm] => ADP [cytosol] + H+ [cytosol] + Phosphate [cytosol] + Sulfate [cytosol]
   Genes: WP_011351893.1 and BURCE16_RS08110 [WP_027787478_1] and WP_027787479.1 and WP_027787480.1

32. Thiosulfate transport via ABC system (periplasm), EC 3.6.3.25
   ATP [cytosol] + H2O [cytosol] + Thiosulfate [periplasm] => ADP [cytosol] + H+ [cytosol] + Phosphate [cytosol] + Thiosulfate [cytosol]
   Genes: WP_011351893.1 and BURCE16_RS08110 [WP_027787478_1] and WP_027787479.1 and WP_027787480.1

33. Cadmium (Cd+2) transport out via proton antiport (periplasm)
   Cadmium [cytosol] + H+ [periplasm] => H+ [cytosol] + Cadmium [periplasm]
   Genes: WP_027789833.1

34. Cadmium (+2) transport in via permease (no H+)
   Cadmium [periplasm] => Cadmium [cytosol]

35. Potassium ABC transporter (periplasm), EC 3.6.3.12
   ATP [cytosol] + H2O [cytosol] + Potassium [periplasm] => ADP [cytosol] + H+ [cytosol] + Potassium [cytosol] + Phosphate [cytosol]
   Genes: WP_027786840.1 and WP_027786841.1 and WP_027786842.1

36. Potassium transport out via proton antiport (periplasm)
   Potassium [cytosol] + H+ [periplasm] => H+ [cytosol] + Potassium [periplasm]
   Genes: BURCE16_RS22630 [WP_021164046_1] or WP_027788127.1 or WP_027789107.1 or BURCE16_RS29335 [WP_027790153_1] or WP_027791821.1

37. Potassium transport in via proton symport (periplasm)
   H+ [periplasm] + Potassium [periplasm] => H+ [cytosol] + Potassium [cytosol]
   Genes: BURCE16_RS09590 [WP_027787243_1] or BURCE16_RS19840 [WP_027789331_1] or WP_027791497.1

38. Nickle (Ni+2) transport out via proton antiport (periplasm)
   Nickel [cytosol] + H+ [periplasm] => H+ [cytosol] + Nickel [periplasm]
   Genes: WP_027789833.1

39. Nickel transport via ABC system (uptake, periplasm), EC 3.6.3.24
   ATP [cytosol] + H2O [cytosol] + Nickel [periplasm] => ADP [cytosol] + H+ [cytosol] + Nickel [cytosol] + Phosphate [cytosol]
   Genes: WP_080982110.1

40. Zinc (Zn+2) transport out via proton antiport (periplasm)
   Zinc [cytosol] + H+ [periplasm] => H+ [cytosol] + Zinc [periplasm]
   Genes: WP_027789833.1

41. Zinc transport in via permease (no H+)
   Zinc [periplasm] => Zinc [cytosol]

Subsystem: Inorganic Ion Transport and Metabolism